One subsystem of EMBL GEMs Enterobacter cloacae subsp cloacae ATCC 13047, a genome-scale metabolic model of Enterobacter cloacae subsp cloacae ATCC 13047: 59 reactions and 47 genes.
The model file names no subsystems; reactions are grouped by the subsystem or pathway that their identifiers have in BiGG, VMH, KEGG or MetaCyc, so a group may be only a fragment of its pathway.

- Acetaldehyde [extracellular space] ⇌ Acetaldehyde [cytosol]. Acetaldehyde reversible transport, spontaneous (no gene).
- Phosphoenolpyruvate [cytosol] + N-Acetyl-D-mannosamine [extracellular space] → N-Acetyl-D-mannosamine 6-phosphate [cytosol] + Pyruvate [cytosol]. N-acetyl-D-mannosamine transport via PTS, encoded by YP_003611994.1 and YP_003611995.1 and YP_003611996.1 and YP_003614228.1 and YP_003614229.1.
- Adenine [extracellular space] + H+ [extracellular space] → Adenine [cytosol] + H+ [cytosol]. Adenine transport in via proton symport, encoded by YP_003610623.1.
- 2-Oxoglutarate [extracellular space] + H+ [extracellular space] ⇌ 2-Oxoglutarate [cytosol] + H+ [cytosol]. 2 oxoglutarate reversible transport via symport, encoded by YP_003614406.1.
- L-Alanine [extracellular space] + H+ [extracellular space] ⇌ L-Alanine [cytosol] + H+ [cytosol]. L alanine reversible transport via proton symport, encoded by YP_003611116.1 or YP_003611332.1 or YP_003613103.1.
- L-Aspartate [extracellular space] + 2 H+ [extracellular space] → L-Aspartate [cytosol] + 2 H+ [cytosol]. Aspartate transport via proton symport (2 H), encoded by YP_003615405.1.
- L-Aspartate [extracellular space] + 3 H+ [extracellular space] → L-Aspartate [cytosol] + 3 H+ [cytosol]. L-asparate transport via proton symport (3 H), encoded by YP_003611900.1.
- Choline [extracellular space] + H+ [extracellular space] ⇌ Choline [cytosol] + H+ [cytosol]. Choline transport via proton symport, encoded by YP_003613605.1.
- CO2 [extracellular space] ⇌ CO2 [cytosol]. CO2 transporter via diffusion, spontaneous (no gene).
- Deoxyadenosine [extracellular space] + H+ [extracellular space] → Deoxyadenosine [cytosol] + H+ [cytosol]. Deoxyadenosine transport in via proton symport, encoded by YP_003614215.1 or YP_003614773.1.
- Deoxycytidine [extracellular space] + H+ [extracellular space] → Deoxycytidine [cytosol] + H+ [cytosol]. Deoxycytidine transport in via proton symport, encoded by YP_003614215.1 or YP_003614773.1.
- Deoxyguanosine [extracellular space] + H+ [extracellular space] → Deoxyguanosine [cytosol] + H+ [cytosol]. Deoxyguanosine transport in via proton symport, encoded by YP_003614773.1.
- Deoxyinosine [extracellular space] + H+ [extracellular space] → Deoxyinosine [cytosol] + H+ [cytosol]. Deoxyinosine transport in via proton symport, encoded by YP_003614773.1.
- H+ [extracellular space] + D-Lactate [extracellular space] ⇌ H+ [cytosol] + D-Lactate [cytosol]. D lactate transport via proton symport, encoded by YP_003610679.1.
- Deoxyuridine [extracellular space] + H+ [extracellular space] → Deoxyuridine [cytosol] + H+ [cytosol]. Deoxyuridine transport in via proton symport, encoded by YP_003614215.1 or YP_003614773.1.
- Formate [extracellular space] ⇌ Formate [cytosol]. Formate transport via diffusion, encoded by YP_003613239.1.
- Phosphoenolpyruvate [cytosol] + D-Fructose [extracellular space] → D-Fructose 6-phosphate [cytosol] + Pyruvate [cytosol]. Fructose transport via PEP:Pyr PTS (f6p generating), encoded by YP_003611994.1 and YP_003611995.1 and YP_003611996.1 and YP_003614228.1 and YP_003614229.1.
- Fumarate [extracellular space] + 2 H+ [extracellular space] → Fumarate [cytosol] + 2 H+ [cytosol]. Fumarate transport via proton symport (2 H), encoded by YP_003615405.1.
- Fumarate [extracellular space] + 3 H+ [extracellular space] → Fumarate [cytosol] + 3 H+ [cytosol]. Fumarate transport via proton symport (3 H), encoded by YP_003611900.1 or YP_003613559.1.
- D-Glucose [extracellular space] + H+ [extracellular space] → D-Glucose [cytosol] + H+ [cytosol]. D-glucose transport in via proton symport, encoded by YP_003614753.1.
- D-Glyceraldehyde [extracellular space] ⇌ D-Glyceraldehyde [cytosol]. Glyceraldehyde facilitated diffusion, encoded by YP_003615521.1.
- Glycolate [extracellular space] + H+ [extracellular space] ⇌ Glycolate [cytosol] + H+ [cytosol]. Glycolate transport via proton symport, reversible, encoded by YP_003610679.1.
- Glycerol [cytosol] ⇌ Glycerol [extracellular space]. Glycerol transport via channel, encoded by YP_003615521.1.
- Glycine [extracellular space] + H+ [extracellular space] ⇌ Glycine [cytosol] + H+ [cytosol]. Glycine reversible transport via proton symport, encoded by YP_003611116.1 or YP_003611332.1.
- Guanosine [extracellular space] + H+ [extracellular space] → Guanosine [cytosol] + H+ [cytosol]. Guanosine transport in via proton symport, encoded by YP_003614773.1.
- Guanine [extracellular space] + H+ [extracellular space] → Guanine [cytosol] + H+ [cytosol]. Guanine reversible transport via proton symport, encoded by YP_003610623.1.
- H2O [extracellular space] ⇌ H2O [cytosol]. H2O transport via diffusion, encoded by YP_003613266.1 (can also be spontaneous).
- Hydrogen sulfide [extracellular space] ⇌ Hydrogen sulfide [cytosol]. H2St, spontaneous (no gene).
- H+ [extracellular space] + L-Idonate [extracellular space] ⇌ H+ [cytosol] + L-Idonate [cytosol]. L-idonate transport via proton symport, reversible (EC 3.6.3), no gene assigned.
- H+ [extracellular space] + Indole [extracellular space] ⇌ H+ [cytosol] + Indole [cytosol]. Indole transport via proton symport, reversible, encoded by YP_003615021.1.
- H+ [extracellular space] + Potassium [extracellular space] → H+ [cytosol] + Potassium [cytosol]. Potassium reversible transport  via proton symport, encoded by YP_003614816.1 or YP_003615419.1.
- H+ [extracellular space] + Lactose [extracellular space] ⇌ H+ [cytosol] + Lactose [cytosol]. Lactose transport via proton symport, encoded by YP_003614175.1.
- H+ [extracellular space] + L-Lactate [extracellular space] ⇌ H+ [cytosol] + L-Lactate [cytosol]. L lactate reversible transport via proton symport, encoded by YP_003610679.1.
- H+ [extracellular space] + L-Lysine [extracellular space] → H+ [cytosol] + L-Lysine [cytosol]. L lysine reversible transport via proton symport, encoded by YP_003613949.1.
- 2 H+ [extracellular space] + L-Malate [extracellular space] → 2 H+ [cytosol] + L-Malate [cytosol]. Malate transport via proton symport (2 H), encoded by YP_003615405.1.
- 3 H+ [extracellular space] + L-Malate [extracellular space] → 3 H+ [cytosol] + L-Malate [cytosol]. Malate transport via proton symport (3 H), encoded by YP_003611900.1.
- ATP [cytosol] + H2O [cytosol] + Maltopentaose [extracellular space] → ADP [cytosol] + H+ [cytosol] + Maltopentaose [cytosol] + Phosphate [cytosol]. Maltopentaose transport via ABC system, encoded by YP_003610804.1 and YP_003610805.1 and YP_003610806.1 and YP_003610808.1 and YP_003610809.1.
- ATP [cytosol] + H2O [cytosol] + Maltotetraose [extracellular space] → ADP [cytosol] + H+ [cytosol] + Maltotetraose [cytosol] + Phosphate [cytosol]. Maltotetraose transport via ABC system (EC 3.6.3), encoded by YP_003610804.1 and YP_003610805.1 and YP_003610806.1 and YP_003610808.1 and YP_003610809.1.
- 2 Phosphate [cytosol] + D-Mannose 6-phosphate [extracellular space] → D-Mannose 6-phosphate [cytosol] + 2 Phosphate [extracellular space]. Mannose-6-phosphate transport via phosphate antiport, encoded by YP_003610556.1.
- Sodium [cytosol] + H+ [extracellular space] → H+ [cytosol] + Sodium [extracellular space]. Sodium proton antiporter  HNA is 11, encoded by YP_003610839.1 or YP_003612023.1 or YP_003612110.1.
- 2 Sodium [cytosol] + 3 H+ [extracellular space] → 3 H+ [cytosol] + 2 Sodium [extracellular space]. Sodium proton antiporter (H:NA is 1.5), encoded by YP_003612016.1.
- Ammonium [extracellular space] ⇌ Ammonium [cytosol]. Ammonia reversible transport, encoded by YP_003611722.1 (can also be spontaneous).
- NMN [extracellular space] → NMN [cytosol]. NMN permease, encoded by YP_003613471.1.
- O2 [extracellular space] ⇌ O2 [cytosol]. O2 transport  diffusion, spontaneous (no gene).
- H+ [extracellular space] + Phosphate [extracellular space] ⇌ H+ [cytosol] + Phosphate [cytosol]. Phosphate reversible transport via symport, encoded by YP_003615384.1.
- Sodium [extracellular space] + (R)-Pantothenate [extracellular space] ⇌ Sodium [cytosol] + (R)-Pantothenate [cytosol]. Pantothenate sodium symporter, encoded by YP_003615120.1.
- H+ [extracellular space] + L-Proline [extracellular space] ⇌ H+ [cytosol] + L-Proline [cytosol]. L proline reversible transport via proton symport, encoded by YP_003610883.1.
- Sodium [extracellular space] + L-Proline [extracellular space] → Sodium [cytosol] + L-Proline [cytosol]. Na+/Proline-L symporter, encoded by YP_003613110.1.
- Ornithine [cytosol] + Putrescine [extracellular space] ⇌ Putrescine [cytosol] + Ornithine [extracellular space]. Putrescine/ornithine antiporter, encoded by YP_003613511.1.
- H+ [extracellular space] + Putrescine [extracellular space] → H+ [cytosol] + Putrescine [cytosol]. Putrescine transport in via proton symport, reversible, encoded by YP_003613511.1.
- Sodium [extracellular space] + L-Serine [extracellular space] → Sodium [cytosol] + L-Serine [cytosol]. L-serine via sodium symport, encoded by YP_003614968.1.
- 2 Sodium [extracellular space] + Sulfate [extracellular space] → 2 Sodium [cytosol] + Sulfate [cytosol]. SO4t4 2, encoded by YP_003614119.1.
- Spermidine [cytosol] + H+ [extracellular space] → H+ [cytosol] + Spermidine [extracellular space]. Spermidine transport out via proton antiport, encoded by YP_003613078.1.
- 2 H+ [extracellular space] + Succinate [extracellular space] → 2 H+ [cytosol] + Succinate [cytosol]. Succinate transport via proton symport (2 H), encoded by YP_003615405.1.
- H+ [extracellular space] + Succinate [extracellular space] ⇌ H+ [cytosol] + Succinate [cytosol]. Succinate transport via proton symport, encoded by YP_003611915.1.
- 3 H+ [extracellular space] + Succinate [extracellular space] → 3 H+ [cytosol] + Succinate [cytosol]. Succintate transport via proton symport (3 H), encoded by YP_003611900.1.
- Sodium [extracellular space] + L-Threonine [extracellular space] → Sodium [cytosol] + L-Threonine [cytosol]. L-threonine  via sodium symport, encoded by YP_003614968.1.
- Urea [extracellular space] ⇌ Urea [cytosol]. Urea transport via facilitate diffusion, encoded by YP_003615521.1.
- H+ [extracellular space] + Uridine [extracellular space] → H+ [cytosol] + Uridine [cytosol]. Uridine transport in via proton symport, encoded by YP_003614215.1 or YP_003614773.1.

Genes: YP_003611994.1, YP_003611995.1, YP_003611996.1, YP_003614228.1, YP_003614229.1, YP_003610623.1, YP_003614406.1, YP_003611116.1, YP_003611332.1, YP_003613103.1, YP_003615405.1, YP_003611900.1, YP_003613605.1, YP_003614215.1, YP_003614773.1, YP_003610679.1, YP_003613239.1, YP_003613559.1, YP_003614753.1, YP_003615521.1, YP_003613266.1, YP_003615021.1, YP_003614816.1, YP_003615419.1, YP_003614175.1, YP_003613949.1, YP_003610804.1, YP_003610805.1, YP_003610806.1, YP_003610808.1, YP_003610809.1, YP_003610556.1, YP_003610839.1, YP_003612023.1, YP_003612110.1, YP_003612016.1, YP_003611722.1, YP_003613471.1, YP_003615384.1, YP_003615120.1, YP_003610883.1, YP_003613110.1, YP_003613511.1, YP_003614968.1, YP_003614119.1, YP_003613078.1, YP_003611915.1

Subsystem: Transport, extracellular